A KEGG organism pathway
Organism: Prochlorococcus marinus subsp. pastoris CCMP1986 (Prokaryotes > Bacteria > Cyanobacteriota > Prochlorococcus)
Genes are placed on KEGG's reference pathway by orthology. The organism may not use every step.

Reactions
* L-Asparagine => L-Aspartate. L-Asparagine + H2O <=> L-Aspartate + Ammonia (R00485, EC 3.5.1.1). Catalysed by L-asparaginase: PMM0821.
* Glycine <=> L-Serine. 5,10-Methylenetetrahydrofolate + Glycine + H2O <=> Tetrahydrofolate + L-Serine (R00945, EC 2.1.2.1). Catalysed by glycine hydroxymethyltransferase: glyA (PMM0258).

This pathway is Cyanoamino acid metabolism - Prochlorococcus marinus subsp. pastoris CCMP1986.
KEGG pathway pmm00460
Class: Metabolism > Metabolism of other amino acids
